One subsystem of GCF_964251365.1 (pascalaldo/bigg_models_data), a genome-scale metabolic model of an organism or community that the file does not name: 56 reactions and 58 genes.
The model file names no subsystems; reactions are grouped by the subsystem or pathway that their identifiers have in BiGG, VMH, KEGG or MetaCyc, so a group may be only a fragment of its pathway.

1. 1,2 diacylglycerol transport via flipping (periplasm to cytoplasm, n-C16:0)
   1,2-Diacyl-sn-glycerol (dihexadecanoyl, n-C16:0) [periplasm] => 1,2-Diacyl-sn-glycerol (dihexadecanoyl, n-C16:0) [cytosol]

2. Acetaldehyde reversible transport (periplasm)
   Acetaldehyde [periplasm] <=> Acetaldehyde [cytosol]
   Genes: none (spontaneous)

3. Adenine transport via proton symport (reversible) (periplasm)
   Adenine [periplasm] + H+ [periplasm] => Adenine [cytosol] + H+ [cytosol]
   Genes: CLOINNGCF_964251365_09095

4. AEP transport via ABC system periplasm
   2-Aminoethylphosphonate [periplasm] + ATP [cytosol] + H2O [cytosol] => 2-Aminoethylphosphonate [cytosol] + ADP [cytosol] + H+ [cytosol] + Phosphate [cytosol]
   Genes: CLOINNGCF_964251365_13650 or (CLOINNGCF_964251365_11330 and CLOINNGCF_964251365_14770 and CLOINNGCF_964251365_14775)

5. Quorum signal AI-2 exporter
   (2R,4S)-2-methyl-2,3,3,4-tetrahydroxytetrahydrofuran [cytosol] => (2R,4S)-2-methyl-2,3,3,4-tetrahydroxytetrahydrofuran [periplasm]
   Genes: CLOINNGCF_964251365_14875

6. D-alanyl-D-alanine (DalaDala) transport via ABC system (periplasm)
   D-Alanyl-D-alanine [periplasm] + ATP [cytosol] + H2O [cytosol] => ADP [cytosol] + D-Alanyl-D-alanine [cytosol] + H+ [cytosol] + Phosphate [cytosol]
   Genes: CLOINNGCF_964251365_04930 or CLOINNGCF_964251365_04935 or (CLOINNGCF_964251365_04930 and CLOINNGCF_964251365_04935)

7. L-aspartate transport via ABC system (periplasm), EC 3.6.3.21
   L-Aspartate [periplasm] + ATP [cytosol] + H2O [cytosol] => ADP [cytosol] + L-Aspartate [cytosol] + H+ [cytosol] + Phosphate [cytosol]
   Genes: CLOINNGCF_964251365_08080 or CLOINNGCF_964251365_22220

8. L-aspartate uptake via facillitated diffusion
   L-Aspartate [periplasm] <=> L-Aspartate [cytosol]

9. Succinate:aspartate antiporter (periplasm)
   L-Aspartate [periplasm] + Succinate [cytosol] <=> L-Aspartate [cytosol] + Succinate [periplasm]
   Genes: CLOINNGCF_964251365_17905

10. Succinate:fumarate antiporter (periplasm)
   Fumarate [periplasm] + Succinate [cytosol] <=> Fumarate [cytosol] + Succinate [periplasm]
   Genes: CLOINNGCF_964251365_17905

11. Succinate:malate antiporter (periplasm)
   L-Malate [periplasm] + Succinate [cytosol] <=> L-Malate [cytosol] + Succinate [periplasm]
   Genes: CLOINNGCF_964251365_17905

12. Calcium transport via ABC system (periplasm), EC 3.6.3.8
   ATP [cytosol] + Calcium [periplasm] + H2O [cytosol] => ADP [cytosol] + Calcium [cytosol] + H+ [cytosol] + Phosphate [cytosol]
   Genes: CLOINNGCF_964251365_05945

13. Cellobiose transport via PEPPyr PTS
   Cellobiose [extracellular space] + Phosphoenolpyruvate [cytosol] => 6-Phospho-beta-D-glucosyl-(1,4)-D-glucose [cytosol] + Pyruvate [cytosol]
   Genes: CLOINNGCF_964251365_04560 or (CLOINNGCF_964251365_04905 and CLOINNGCF_964251365_16015) or (CLOINNGCF_964251365_16995 and CLOINNGCF_964251365_17005) or (CLOINNGCF_964251365_04610 and CLOINNGCF_964251365_04905 and CLOINNGCF_964251365_16015) or (CLOINNGCF_964251365_04610 and CLOINNGCF_964251365_04905 and CLOINNGCF_964251365_16015 and CLOINNGCF_964251365_17005) or (CLOINNGCF_964251365_04905 and CLOINNGCF_964251365_08020 and CLOINNGCF_964251365_13670 and CLOINNGCF_964251365_16015) or (CLOINNGCF_964251365_04610 and CLOINNGCF_964251365_04905 and CLOINNGCF_964251365_16015 and CLOINNGCF_964251365_16995 and CLOINNGCF_964251365_17005)

14. CO2 transporter via diffusion (periplasm)
   CO2 [periplasm] <=> CO2 [cytosol]
   Genes: none (spontaneous)

15. Co transport via diffusion (periplasm to cytosol)
   Carbon monoxide [periplasm] <=> Carbon monoxide [cytosol]
   Genes: none (spontaneous)

16. D-alanine transport via ABC peptide transporter
   D-Alanine [periplasm] + ATP [cytosol] + H2O [cytosol] => ADP [cytosol] + D-Alanine [cytosol] + H+ [cytosol] + Phosphate [cytosol]
   Genes: CLOINNGCF_964251365_15720

17. Ethanol reversible transport via diffusion (periplasm)
   Ethanol [periplasm] <=> Ethanol [cytosol]
   Genes: none (spontaneous)

18. FAD transporter, periplasm
   Flavin adenine dinucleotide oxidized [cytosol] => Flavin adenine dinucleotide oxidized [periplasm]
   Genes: CLOINNGCF_964251365_04785

19. Formaldehyde transport via diffusion (periplasm)
   Formaldehyde [periplasm] <=> Formaldehyde [cytosol]
   Genes: none (spontaneous)

20. Iron (II) transport via ABC system (GTP) (periplasm)
   Fe2+ [periplasm] + GTP [cytosol] + H2O [cytosol] => Fe2+ [cytosol] + GDP [cytosol] + H+ [cytosol] + Phosphate [cytosol]
   Genes: CLOINNGCF_964251365_01635 or CLOINNGCF_964251365_02450

21. Iron (III) transport via ABC system (GTP) (periplasm)
   Iron (Fe3+) [periplasm] + GTP [cytosol] + H2O [cytosol] => Iron (Fe3+) [cytosol] + GDP [cytosol] + H+ [cytosol] + Phosphate [cytosol]
   Genes: CLOINNGCF_964251365_01635

22. FMN transporter, periplasm
   FMN C17H19N4O9P [cytosol] => FMN C17H19N4O9P [periplasm]
   Genes: CLOINNGCF_964251365_04785

23. Fructose transport via PEP:Pyr PTS (f6p generating) (periplasm)
   D-Fructose [periplasm] + Phosphoenolpyruvate [cytosol] => D-Fructose 6-phosphate [cytosol] + Pyruvate [cytosol]
   Genes: (CLOINNGCF_964251365_11070 and CLOINNGCF_964251365_16195) or (CLOINNGCF_964251365_11070 and CLOINNGCF_964251365_17390) or (CLOINNGCF_964251365_16195 and CLOINNGCF_964251365_20815)

24. D-fructose transport via PEP:Pyr PTS (periplasm)
   D-Fructose [periplasm] + Phosphoenolpyruvate [cytosol] => D-Fructose 1-phosphate [cytosol] + Pyruvate [cytosol]
   Genes: CLOINNGCF_964251365_15615

25. Fumarate transport via proton symport (3 H) (periplasm)
   Fumarate [periplasm] + 3 H+ [periplasm] => Fumarate [cytosol] + 3 H+ [cytosol]
   Genes: CLOINNGCF_964251365_17905

26. D-galactose transport via ABC system (periplasm), EC 3.6.3.17
   ATP [cytosol] + D-Galactose [periplasm] + H2O [cytosol] => ADP [cytosol] + D-Galactose [cytosol] + H+ [cytosol] + Phosphate [cytosol]
   Genes: CLOINNGCF_964251365_00805 or CLOINNGCF_964251365_00810 or (CLOINNGCF_964251365_00805 and CLOINNGCF_964251365_00810) or (CLOINNGCF_964251365_00810 and CLOINNGCF_964251365_03670)

27. D-glucose transport via ABC system (periplasm), EC 3.6.3.17
   ATP [cytosol] + D-Glucose [periplasm] + H2O [cytosol] => ADP [cytosol] + D-Glucose [cytosol] + H+ [cytosol] + Phosphate [cytosol]
   Genes: CLOINNGCF_964251365_00805 or CLOINNGCF_964251365_14770 or (CLOINNGCF_964251365_00805 and CLOINNGCF_964251365_00810) or (CLOINNGCF_964251365_00810 and CLOINNGCF_964251365_03670)

28. D-glucose transport via PEP:Pyr PTS (periplasm)
   D-Glucose [periplasm] + Phosphoenolpyruvate [cytosol] => D-Glucose 6-phosphate [cytosol] + Pyruvate [cytosol]
   Genes: CLOINNGCF_964251365_04550 or (CLOINNGCF_964251365_11070 and CLOINNGCF_964251365_16195) or (CLOINNGCF_964251365_11070 and CLOINNGCF_964251365_17390) or (CLOINNGCF_964251365_16195 and CLOINNGCF_964251365_20815)

29. Glycerol transport via channel (periplasm)
   Glycerol [cytosol] <=> Glycerol [periplasm]
   Genes: none (spontaneous)

30. Guanine transport in via proton symport (periplasm)
   Guanine [periplasm] + H+ [periplasm] => Guanine [cytosol] + H+ [cytosol]
   Genes: CLOINNGCF_964251365_18945

31. Guanine transport via diffusion (periplasm)
   Guanine [periplasm] <=> Guanine [cytosol]

32. H2O transport via diffusion (periplasm)
   H2O [periplasm] <=> H2O [cytosol]
   Genes: none (spontaneous)

33. Hydrogen transport diffusion (periplasm)
   Hydrogen [periplasm] <=> Hydrogen [cytosol]
   Genes: none (spontaneous)

34. H+/K+ gastric/non-gastric P-ATPase and ABC ATPase (periplasm), EC 3.6.3.10, 3.6.3.12
   ATP [cytosol] + H2O [cytosol] + Potassium [periplasm] => ADP [cytosol] + H+ [periplasm] + Potassium [cytosol] + Phosphate [cytosol]
   Genes: CLOINNGCF_964251365_06330 and CLOINNGCF_964251365_06335

35. Hypoxanthine transport in via proton symport (periplasm)
   H+ [periplasm] + Hypoxanthine [periplasm] => H+ [cytosol] + Hypoxanthine [cytosol]
   Genes: CLOINNGCF_964251365_18945

36. Hypoxanthine transport (periplasm)
   Hypoxanthine [periplasm] <=> Hypoxanthine [cytosol]

37. 2-O-alpha-mannosyl-D-glycerate transport via PEP:Pyr PTS (periplasm)
   2(alpha-D-Mannosyl)-D-glycerate [periplasm] + Phosphoenolpyruvate [cytosol] => 2(alpha-D-Mannosyl-6-phosphate)-D-glycerate [cytosol] + Pyruvate [cytosol]
   Genes: CLOINNGCF_964251365_15625

38. Methanol reversible transport via diffusion (periplasm)
   Methanol [periplasm] <=> Methanol [cytosol]
   Genes: none (spontaneous)

39. Magnesium transport in via proton symport (periplasm)
   H+ [periplasm] + Magnesium [periplasm] => H+ [cytosol] + Magnesium [cytosol]
   Genes: CLOINNGCF_964251365_06395

40. Manganese transport in via permease (no H+)
   Manganese [cytosol] => Manganese [periplasm]
   Genes: CLOINNGCF_964251365_10770

41. Mannitol transport via PEP:Pyr PTS (periplasm)
   D-Mannitol [periplasm] + Phosphoenolpyruvate [cytosol] => D-Mannitol 1-phosphate [cytosol] + Pyruvate [cytosol]
   Genes: CLOINNGCF_964251365_04660 or (CLOINNGCF_964251365_05175 and CLOINNGCF_964251365_10680) or (CLOINNGCF_964251365_11760 and CLOINNGCF_964251365_11765)

42. Phosphatidate transport via ABC system (n-C16:0, periplasm)
   ATP [cytosol] + H2O [cytosol] + 1,2-dihexadecanoyl-sn-glycerol 3-phosphate [cytosol] => ADP [cytosol] + H+ [cytosol] + 1,2-dihexadecanoyl-sn-glycerol 3-phosphate [periplasm] + Phosphate [cytosol]
   Genes: CLOINNGCF_964251365_00130 or CLOINNGCF_964251365_03425 or CLOINNGCF_964251365_07315

43. Phosphatidylglycerol transport via ABC system (n-C16:0, periplasm)
   ATP [cytosol] + H2O [cytosol] + Phosphatidylglycerol (dihexadecanoyl, n-C16:0) [cytosol] => ADP [cytosol] + H+ [cytosol] + Phosphatidylglycerol (dihexadecanoyl, n-C16:0) [periplasm] + Phosphate [cytosol]
   Genes: CLOINNGCF_964251365_00130 or CLOINNGCF_964251365_03425 or CLOINNGCF_964251365_07315

44. Phosphatidylglycerophosphate transport via ABC system (n-C16:0, periplasm)
   ATP [cytosol] + H2O [cytosol] + Phosphatidylglycerophosphate (dihexadecanoyl, n-C16:0) [cytosol] => ADP [cytosol] + H+ [cytosol] + Phosphatidylglycerophosphate (dihexadecanoyl, n-C16:0) [periplasm] + Phosphate [cytosol]
   Genes: CLOINNGCF_964251365_00130 or CLOINNGCF_964251365_03425 or CLOINNGCF_964251365_07315

45. L-Prolinylglycine (Pro-Gly) transport via ABC system (periplasm)
   ATP [cytosol] + H2O [cytosol] + L-Prolinylglycine [periplasm] => ADP [cytosol] + H+ [cytosol] + Phosphate [cytosol] + L-Prolinylglycine [cytosol]
   Genes: CLOINNGCF_964251365_04930 or CLOINNGCF_964251365_04935 or (CLOINNGCF_964251365_04930 and CLOINNGCF_964251365_04935)

46. R 3 Hydroxy acid transport diffusion C101   periplasm
   3 Hydroxy 4Z decenic acid [periplasm] <=> 3 Hydroxy 4Z decenic acid [cytosol]

47. Chromate transport via ABC system (periplasm)
   ATP [cytosol] + Chromate [periplasm] + H2O [cytosol] => ADP [cytosol] + Chromate [cytosol] + H+ [cytosol] + Phosphate [cytosol]
   Genes: CLOINNGCF_964251365_10585 or CLOINNGCF_964251365_11335

48. Chromate transport out via proton antiport (cytoplasm to periplasm)
   Chromate [cytosol] + H+ [periplasm] => Chromate [periplasm] + H+ [cytosol]
   Genes: CLOINNGCF_964251365_20210

49. L-cysteine export via ABC system (cytoplasm to periplasm), EC 3.6.3.21
   ATP [cytosol] + L-Cysteine [cytosol] + H2O [cytosol] => ADP [cytosol] + L-Cysteine [periplasm] + H+ [cytosol] + Phosphate [cytosol]
   Genes: CLOINNGCF_964251365_02105

50. L-cysteine uptake via ABC system (periplasm), EC 3.6.3.21
   ATP [cytosol] + L-Cysteine [periplasm] + H2O [cytosol] => ADP [cytosol] + L-Cysteine [cytosol] + H+ [cytosol] + Phosphate [cytosol]
   Genes: CLOINNGCF_964251365_05795 or CLOINNGCF_964251365_08205

51. L-cysteine export via facilitated transport
   L-Cysteine [cytosol] => L-Cysteine [periplasm]
   Genes: CLOINNGCF_964251365_17130 or CLOINNGCF_964251365_20050

52. Glutathione export via ABC system (cytoplasm to periplasm)
   ATP [cytosol] + Reduced glutathione [cytosol] + H2O [cytosol] => ADP [cytosol] + Reduced glutathione [periplasm] + H+ [cytosol] + Phosphate [cytosol]
   Genes: CLOINNGCF_964251365_02105

53. Reduced glutathione via ABC system (periplasm)
   ATP [cytosol] + Reduced glutathione [periplasm] + H2O [cytosol] => ADP [cytosol] + Reduced glutathione [cytosol] + H+ [cytosol] + Phosphate [cytosol]
   Genes: CLOINNGCF_964251365_04930

54. L-valine transport via ABC system (periplasm)
   ATP [cytosol] + H2O [cytosol] + L-Valine [periplasm] => ADP [cytosol] + H+ [cytosol] + Phosphate [cytosol] + L-Valine [cytosol]
   Genes: CLOINNGCF_964251365_15720 or CLOINNGCF_964251365_15725 or (CLOINNGCF_964251365_15720 and CLOINNGCF_964251365_15725) or (CLOINNGCF_964251365_15725 and CLOINNGCF_964251365_15735) or (CLOINNGCF_964251365_15720 and CLOINNGCF_964251365_15725 and CLOINNGCF_964251365_15735)

55. L-valine transport out via proton antiport (periplasm)
   H+ [periplasm] + L-Valine [cytosol] => H+ [cytosol] + L-Valine [periplasm]
   Genes: CLOINNGCF_964251365_05245

56. L-valine reversible transport via proton symport (periplasm)
   H+ [periplasm] + L-Valine [periplasm] => H+ [cytosol] + L-Valine [cytosol]
   Genes: CLOINNGCF_964251365_05245

Genes: CLOINNGCF_964251365_09095, CLOINNGCF_964251365_13650, CLOINNGCF_964251365_11330, CLOINNGCF_964251365_14770, CLOINNGCF_964251365_14775, CLOINNGCF_964251365_14875, CLOINNGCF_964251365_04930, CLOINNGCF_964251365_04935, CLOINNGCF_964251365_08080, CLOINNGCF_964251365_22220, CLOINNGCF_964251365_05945, CLOINNGCF_964251365_04560, CLOINNGCF_964251365_04905, CLOINNGCF_964251365_16015, CLOINNGCF_964251365_16995, CLOINNGCF_964251365_17005, CLOINNGCF_964251365_04610, CLOINNGCF_964251365_08020, CLOINNGCF_964251365_13670, CLOINNGCF_964251365_10585, CLOINNGCF_964251365_11335, CLOINNGCF_964251365_20210, CLOINNGCF_964251365_02105, CLOINNGCF_964251365_05795, CLOINNGCF_964251365_08205, CLOINNGCF_964251365_17130, CLOINNGCF_964251365_20050, CLOINNGCF_964251365_15720, CLOINNGCF_964251365_04785, CLOINNGCF_964251365_01635, CLOINNGCF_964251365_02450, CLOINNGCF_964251365_11070, CLOINNGCF_964251365_16195, CLOINNGCF_964251365_17390, CLOINNGCF_964251365_20815, CLOINNGCF_964251365_15615, CLOINNGCF_964251365_17905, CLOINNGCF_964251365_00805, CLOINNGCF_964251365_00810, CLOINNGCF_964251365_03670, CLOINNGCF_964251365_04550, CLOINNGCF_964251365_18945, CLOINNGCF_964251365_06330, CLOINNGCF_964251365_06335, CLOINNGCF_964251365_15625, CLOINNGCF_964251365_06395, CLOINNGCF_964251365_10770, CLOINNGCF_964251365_04660, CLOINNGCF_964251365_05175, CLOINNGCF_964251365_10680, CLOINNGCF_964251365_11760, CLOINNGCF_964251365_11765, CLOINNGCF_964251365_00130, CLOINNGCF_964251365_03425, CLOINNGCF_964251365_07315, CLOINNGCF_964251365_15725, CLOINNGCF_964251365_15735, CLOINNGCF_964251365_05245

Subsystem: Transport, Inner Membrane